Lactobacillus floricola DSM 23037 = JCM 16512 (Tjmoutinho/Lactobacillus): Glutathione metabolism
Organism: Holzapfeliella floricola DSM 23037 = JCM 16512
4 reactions and 5 genes.
The model file names no subsystems; reactions are grouped by the subsystem or pathway that their identifiers have in BiGG, VMH, KEGG or MetaCyc, so a group may be only a fragment of its pathway.

reaction | equation | compartment | EC | gene rule | PMID
rxn00650_c: L-cysteinylglycine dipeptidase | H2O + Cys-Gly <=> Glycine + L-Cysteine | cytosol | 3.4.11.1, 3.4.11.2, 3.4.11.23 | 1423744_._3_._peg_._1425 or (1423744_._3_._peg_._1594 or 1423744_._3_._peg_._1596) | -
rxn00205_c: Glutathione:hydrogen-peroxide oxidoreductase | H2O2 + 2 GSH => 2 H2O + Oxidized glutathione | cytosol | 1.11.1.9 | 1423744_._3_._peg_._1648 or 1423744_._3_._peg_._1648 | -
rxn06060_c: Thiosulfate:thiol sulfurtransferase | 2 GSH + H2S2O3 <=> H+ + Sulfite + Oxidized glutathione + H2S | cytosol | 2.8.1.3 | 1423744_._3_._peg_._497 | -
rxn00086_c: glutathione:NADP+ oxidoreductase | NADPH + H+ + Oxidized glutathione => NADP + 2 GSH | cytosol | 1.6.4.2, 1.8.1.7 | - | -

Genes: 1423744_._3_._peg_._1425, 1423744_._3_._peg_._1594, 1423744_._3_._peg_._1596, 1423744_._3_._peg_._1648, 1423744_._3_._peg_._497